Pyrimidine metabolism in Curtobacterium flaccumfaciens UCD AKU
Subsystem of EMBL GEMs Curtobacterium flaccumfaciens UCD AKU, a genome-scale metabolic model of Curtobacterium flaccumfaciens UCD AKU. It holds 5 reactions and 3 genes.
The model file names no subsystems; reactions are grouped by the subsystem or pathway that their identifiers have in BiGG, VMH, KEGG or MetaCyc, so a group may be only a fragment of its pathway.

reaction | equation | compartment | EC | gene rule | PMID
DCTP deaminase | CTP + H+ + H2O -> Ammonium + UTP | cytosol | 3.5.4.13 | WP_017886431.1 | -
Pyrimidine-nucleoside phosphorylase (cytosine) | Cytosine + Alpha-D-Ribose 1-phosphate -> Cytidine + Phosphate | cytosol | 2.4.2.2 | - | -
ITP:cytidine 5'-phosphotransferase | Cytidine + ITP -> CMP + H+ + IDP | cytosol | 2.7.1.48 | WP_017887759.1 | -
Thymidylate synthase (FAD dependent) | DUMP + H+ + 5,10-Methylenetetrahydrofolate + NADPH -> DTMP + NADP+ + 5,6,7,8-Tetrahydrofolate | cytosol | 2.1.1.148 | WP_081612312.1 | -
Uridine kinase (ITP:Uridine) | ITP + Uridine -> H+ + IDP + UMP | cytosol | 2.7.1.48 | WP_017887759.1 | -

Genes: WP_017886431.1, WP_017887759.1, WP_081612312.1